Model Exported from COBRA Toolbox (hongzhonglu/yeast_GEM_multi_omics_analysis): Galactose metabolism
Organism: Saccharomyces cerevisiae S288C
5 reactions and 2 genes.

1. UTP-glucose-1-phosphate uridylyltransferase
   D-glucose 1-phosphate + H+ + UTP ⇌ diphosphate + UDP-D-glucose  (cytoplasm)
   Genes: YHL012W or UGP1
   Note: MetaNetX ID curated (PR #220)

2. ATP:D-tagatose 6-phosphotransferase
   ATP + D-tagatose → ADP + H+ + D-tagatofuranose 6-phosphate  (cytoplasm)

3. D-tagatose 6-phosphate 4-epimerase
   D-tagatofuranose 6-phosphate ⇌ D-fructose 6-phosphate  (cytoplasm)
   Note: added after the Biolog update (PR #149); D-tagatose_C Source

4. a-galactosidase (stachyose)
   H2O + stachyose → D-galactose + raffinose  (cytoplasm)
   Note: metabolites observed in metabolomics data (PR #156)

5. stachyose synthase
   sucrose + stachyose → 2 raffinose  (cytoplasm)
   Note: metabolites observed in metabolomics data (PR #156)